cyanide degradation in an organism or community that the file does not name
Subsystem of miBC2022_Adlercreutzia_murintestinalis_DSM112345-draft (thh32/MiMiC2), a genome-scale metabolic model of an organism or community that the file does not name. It holds 3 reactions and 1 gene.

1. Cysteine hydrogen-sulfide-lyase (adding HCN), EC 4.4.1.9
   HCN + Cysteine <-> H+ + H2S + L-3-Cyanoalanine  (cytosol)
   Genes: NODE_5_length_114693_cov_14.935855_51106_52026
   KEGG R02846, R03524; MetaNetX MNXR107771

2. L-cysteine hydrogen-sulfide-lyase (adding HCN), EC 4.4.1.9
   L-Cysteine + HCN -> H+ + H2S + L-3-Cyanoalanine  (cytosol)
   Genes: NODE_5_length_114693_cov_14.935855_51106_52026
   KEGG R02846, R03524; MetaNetX MNXR107771

3. Cysteine hydrogen-sulfide-lyase (adding HCN), EC 4.4.1.9
   HCN + D-Cysteine -> H+ + H2S + L-3-Cyanoalanine  (cytosol)
   Genes: NODE_5_length_114693_cov_14.935855_51106_52026